iCEL1314 (WalhoutLab/eFPA): Fatty acid metabolism
Organism: an organism or community that the file does not name
34 reactions and 35 genes.

1. RM00238, EC 2.3.1.9
   2 Acetyl-CoA ⇌ Coenzyme A + Acetoacetyl-CoA  (mitochondrion)
   Genes: T02G5.7 or kat-1

2. RM01975, EC 1.1.1.35
   Nicotinamide adenine dinucleotide - reduced + H+ + Acetoacetyl-CoA ⇌ Nicotinamide adenine dinucleotide + (S)-3-Hydroxybutanoyl-CoA  (mitochondrion)
   Genes: B0272.3 or F54C8.1 or ech-8

3. RM03026, EC 4.2.1.17
   (S)-3-Hydroxybutanoyl-CoA ⇌ H2O + Crotonoyl-CoA  (mitochondrion)
   Genes: (ech-6 or ech-7) or (ech-1.2 or ech-1.1) or ech-3

4. RM01175, EC 1.3.8.7, 1.3.8.1
   Electron transfer flavoprotein oxidized + Butanoyl-CoA ⇌ Electron transfer flavoprotein reduced + Crotonoyl-CoA  (mitochondrion)
   Genes: (acdh-7 or acdh-8 or acdh-10) or (acdh-1 or acdh-2)

5. RM01282, EC 1.3.8.7, 1.3.8.9
   Electron transfer flavoprotein oxidized + Palmitoyl-CoA (n-C16:0CoA) ⇌ Electron transfer flavoprotein reduced + trans-Hexadec-2-enoyl-CoA  (mitochondrion)
   Genes: (acdh-7 or acdh-8 or acdh-10) or acdh-12

6. RM03990, EC 1.3.8.7, 1.3.8.9
   Electron transfer flavoprotein oxidized + Tetradecanoyl-CoA (n-C14:0CoA) ⇌ Electron transfer flavoprotein reduced + trans-Tetradec-2-enoyl-CoA  (mitochondrion)
   Genes: (acdh-7 or acdh-8 or acdh-10) or acdh-12

7. RM03857, EC 1.3.8.7
   Electron transfer flavoprotein oxidized + Dodecanoyl-CoA (n-C12:0CoA) ⇌ Electron transfer flavoprotein reduced + trans-Dodec-2-enoyl-CoA  (mitochondrion)
   Genes: acdh-7 or acdh-8 or acdh-10

8. RM04754, EC 1.3.8.7
   Electron transfer flavoprotein oxidized + Decanoyl-CoA (n-C10:0CoA) ⇌ Electron transfer flavoprotein reduced + trans-Dec-2-enoyl-CoA  (mitochondrion)
   Genes: acdh-7 or acdh-8 or acdh-10

9. RM03777, EC 1.3.8.7, 1.3.8.1
   Electron transfer flavoprotein oxidized + Octanoyl-CoA (n-C8:0CoA) ⇌ Electron transfer flavoprotein reduced + trans-Oct-2-enoyl-CoA  (mitochondrion)
   Genes: (acdh-7 or acdh-8 or acdh-10) or (acdh-1 or acdh-2)

10. RM04751, EC 1.3.8.7, 1.3.8.1
   Electron transfer flavoprotein oxidized + Hexanoyl-CoA (n-C6:0CoA) ⇌ Electron transfer flavoprotein reduced + trans-Hex-2-enoyl-CoA  (mitochondrion)
   Genes: (acdh-7 or acdh-8 or acdh-10) or (acdh-1 or acdh-2)

11. RC01280, EC 6.2.1.3
   ATP + Coenzyme A + Hexadecanoate (n-C16:0) → AMP + Diphosphate + Palmitoyl-CoA (n-C16:0CoA)  (cytosol)
   Genes: acs-2 or acs-3 or acs-4 or acs-5 or acs-13 or acs-15 or acs-17 or acs-18

12. RC01923, EC 2.3.1.21
   L-Carnitine + Palmitoyl-CoA (n-C16:0CoA) → Coenzyme A + L-Palmitoylcarnitine  (cytosol)
   Genes: cpt-1 or cpt-3 or cpt-4 or cpt-5 or cpt-6

13. RM01923, EC 2.3.1.21
   Coenzyme A + L-Palmitoylcarnitine → Palmitoyl-CoA (n-C16:0CoA) + L-Carnitine  (mitochondrion)
   Genes: cpt-2

14. RCC0055, EC 6.2.1.3
   ATP + Coenzyme A + Dodecanoate (n-C12:0) → AMP + Diphosphate + Dodecanoyl-CoA (n-C12:0CoA)  (cytosol)
   Genes: acs-2 or acs-3 or acs-4 or acs-5 or acs-13 or acs-15 or acs-17 or acs-18

15. RCC0056, EC 6.2.1.3
   ATP + Coenzyme A + tetradecanoate (n-C14:0) → AMP + Diphosphate + Tetradecanoyl-CoA (n-C14:0CoA)  (cytosol)
   Genes: acs-2 or acs-3 or acs-4 or acs-5 or acs-13 or acs-15 or acs-17 or acs-18

16. RC01704, EC 1.2.1.48
   H2O + Nicotinamide adenine dinucleotide + 15-methylhexadecanal ⇌ 2 H+ + Nicotinamide adenine dinucleotide - reduced + Fatty acid (C17:iso)  (cytosol)
   Genes: alh-4

17. RCC0102, EC 6.2.1.3
   ATP + Coenzyme A + Fatty acid (C17:iso) → AMP + Diphosphate + Fatty acyl (C17:iso) coa  (cytosol)
   Genes: acs-2 or acs-3 or acs-4 or acs-5 or acs-13 or acs-15 or acs-17 or acs-18

18. RCC0101, EC 6.2.1.3
   ATP + Coenzyme A + Fatty acid (C15:iso) → AMP + Diphosphate + Fatty acyl (C15:iso) coa  (cytosol)
   Genes: acs-2 or acs-3 or acs-4 or acs-5 or acs-13 or acs-15 or acs-17 or acs-18

19. RC01998, EC 1.1.1.192
   H2O + 2 Nicotinamide adenine dinucleotide + hydroxy alkyl chain ⇌ 3 H+ + 2 Nicotinamide adenine dinucleotide - reduced + R total 7  (cytosol)
   Genes: fard-1

20. RCC0127, EC 6.2.1.3
   ATP + Coenzyme A + R total 6 → AMP + Diphosphate + R total 6 Coenzyme A  (cytosol)
   Genes: acs-2 or acs-3 or acs-4 or acs-5 or acs-13 or acs-15 or acs-17 or acs-18

21. RCC0128, EC 6.2.1.3
   ATP + Coenzyme A + R total → AMP + Diphosphate + R total Coenzyme A  (cytosol)
   Genes: acs-2 or acs-3 or acs-4 or acs-5 or acs-13 or acs-15 or acs-17 or acs-18

22. RCC0129, EC 6.2.1.3
   ATP + Coenzyme A + R total 3 position → AMP + Diphosphate + R total 3 Coenzyme A  (cytosol)
   Genes: acs-2 or acs-3 or acs-4 or acs-5 or acs-13 or acs-15 or acs-17 or acs-18

23. RC00238, EC 2.3.1.9
   2 Acetyl-CoA ⇌ Coenzyme A + Acetoacetyl-CoA  (cytosol)
   Genes: T02G5.7

24. RC01975, EC 1.1.1.35
   H+ + Nicotinamide adenine dinucleotide - reduced + Acetoacetyl-CoA ⇌ Nicotinamide adenine dinucleotide + (S)-3-Hydroxybutanoyl-CoA  (cytosol)
   Genes: F54C8.1 or ech-8 or ech-9 or hacd-1

25. RCC0130, EC 6.2.1.3
   ATP + Coenzyme A + Vaccenic acid → AMP + Diphosphate + Vaccenyl coenzyme A  (cytosol)
   Genes: acs-2 or acs-3 or acs-4 or acs-5 or acs-13 or acs-15 or acs-17 or acs-18

26. RCC0147, EC 6.2.1.3
   ATP + Coenzyme A + Palmitoleic acid → AMP + Diphosphate + Palmitoleyl-coA  (cytosol)
   Genes: acs-2 or acs-3 or acs-4 or acs-5 or acs-13 or acs-15 or acs-17 or acs-18

27. RCC0148, EC 6.2.1.3
   ATP + Coenzyme A + cis-9,10-methylenehexadecanoic acid → AMP + Diphosphate + cis-9,10-methylenehexadecanoyl coa  (cytosol)
   Genes: acs-2 or acs-3 or acs-4 or acs-5 or acs-13 or acs-15 or acs-17 or acs-18

28. RCC0149, EC 6.2.1.3
   ATP + Coenzyme A + cis-11,12-methyleneoctadecanoic acid → AMP + Diphosphate + cis-11,12-methyleneoctadecanoyl coa  (cytosol)
   Genes: acs-2 or acs-3 or acs-4 or acs-5 or acs-13 or acs-15 or acs-17 or acs-18

29. RCC0150, EC 6.2.1.3
   ATP + Coenzyme A + R total 2 position → AMP + Diphosphate + R total 2 coenzyme A  (cytosol)
   Genes: acs-2 or acs-3 or acs-4 or acs-5 or acs-13 or acs-15 or acs-17 or acs-18

30. RCC0151, EC 6.2.1.3
   ATP + Coenzyme A + R total 4 position → AMP + Diphosphate + R total 4 coenzyme A  (cytosol)
   Genes: acs-2 or acs-3 or acs-4 or acs-5 or acs-13 or acs-15 or acs-17 or acs-18

31. RCC0152, EC 6.2.1.3
   ATP + Coenzyme A + R total 5 position → AMP + Diphosphate + R total 5 coenzyme A  (cytosol)
   Genes: acs-2 or acs-3 or acs-4 or acs-5 or acs-13 or acs-15 or acs-17 or acs-18

32. DMN0030
   Palmitoleic acid →  (cytosol)
   Genes: NA

33. DMN0031
   cis-9,10-methylenehexadecanoic acid →  (cytosol)
   Genes: NA

34. DMN0032
   cis-11,12-methyleneoctadecanoic acid →  (cytosol)
   Genes: NA